Reactions with no subsystem in Streptococcus pyogenes
Subsystem of iJL480 (Fxe/biomodels), a genome-scale metabolic model of Streptococcus pyogenes. It holds 200 reactions and 166 genes.

1. sorbitol-6-phosphatase, EC 3.1.3.50
   H2O + D-Sorbitol 6-phosphate → Phosphate + D-Sorbitol  (cytosol)
   Genes: unknown gene

2. Biotin exchange
   Biotin ⇌  (extracellular space)
   Genes: unknown gene

3. CPS synthase complex, LLA specific
   dTDP-6-deoxy-L-mannose + 4 H2O + 2 UDPglucose + UDPgalactose ⇌ Polysaccharide units (LLA specific) + dTDP + 5 H+ + 2 UDP + UMP  (cytosol)
   Genes: unknown gene

4. biomass equation lactis specific v3
   0.0064 Polysaccharide units (LLA specific) + 0.00074 DNA composition (LLA specific) + 0.00015 Lipoteichoic acid (n16) with 038 ala and 062 gal + 0.119 Peptidoglycan + 0.00329 RNA biosynthesis (LLA specific) + 39.4 ATP + 0.000138 Cardiolipin (LLA specific) + 0.0002 CoA + 9.6e-05 Diglucosyl-1,2-diacylglycerol + 39.4 H2O + 1.3e-05 1-lysyl-phosphatidyl-glycerol (LLA specific) + 1.3e-05 Monoglucosyl-1,2-diacylglycerol + 0.002 NAD+ + 6.1e-05 Phospatidylglycerol (LLA specific) + 0.004201 Protein synthesis (LLA specific) + 1e-05 5,6,7,8-Tetrahydrofolate + 1e-05 Thiamine diphosphate + 0.0002 Undecaprenyl diphosphate → 39.4 ADP + 39.4 H+ + 39.4 Phosphate  (cytosol)
   Genes: unknown gene

5. 3-dehydroquinate dehydratase, EC 4.2.1.10
   3-Dehydroquinate ⇌ 3-Dehydroshikimate + H2O  (cytosol)
   Genes: Spy49_0634

6. shikimate dehdrogenase, EC 1.1.1.25
   3-Dehydroshikimate + H+ + NADPH ⇌ NADP+ + Shikimate  (cytosol)
   Genes: (Spy49_1225c) or (Spy49_0450)

7. Folate exchange
   Folate →  (extracellular space)
   Genes: unknown gene

8. L-Methionine exchange
   → L-Methionine  (extracellular space)
   Genes: unknown gene

9. Nicotinate exchange
   Nicotinate ⇌  (extracellular space)
   Genes: unknown gene

10. Pyruvate exchange
   Pyruvate →  (extracellular space)
   Genes: unknown gene

11. L-Arginine exchange
   → L-Arginine  (extracellular space)
   Genes: unknown gene

12. L-Ascorbate exchange
   L-Ascorbate ⇌  (extracellular space)
   Genes: unknown gene

13. 3-methylbutanol dehydrogenase
   3-methylbutanal + H+ + NADH ⇌ 3-methylbutanol + NAD+  (cytosol)
   Genes: unknown gene

14. Adenine exchange
   Adenine ⇌  (extracellular space)
   Genes: unknown gene

15. Trehalose exchange
   Trehalose →  (extracellular space)
   Genes: unknown gene

16. Thiamin exchange
   Thiamin ⇌  (extracellular space)
   Genes: unknown gene

17. beta-glucosidase (cellobiose), EC 3.2.1.21
   cellobiose + H2O → 2 D-Glucose  (extracellular space)
   Genes: (Spy49_1235c) or (Spy49_1049c)

18. Pyridoxamine exchange
   Pyridoxamine ⇌  (extracellular space)
   Genes: unknown gene

19. Sucrose exchange
   Sucrose →  (extracellular space)
   Genes: unknown gene

20. Ammonium exchange
   Ammonium ⇌  (extracellular space)
   Genes: unknown gene

21. L-Glutamine exchange
   → L-Glutamine  (extracellular space)
   Genes: unknown gene

22. aryl-alcohol dehydrogenase, EC 1.1.1.90
   H+ + NADH + Phenylacetaldehyde ⇌ NAD+ + Phenylethyl alcohol  (cytosol)
   Genes: Spy49_0039

23. Sulfate exchange
   Sulfate ⇌  (extracellular space)
   Genes: unknown gene

24. Pyridoxine exchange
   Pyridoxine ⇌  (extracellular space)
   Genes: unknown gene

25. L-Citrulline exchange
   L-Citrulline →  (extracellular space)
   Genes: unknown gene

26. imidazole dehydrogenase
   H+ + Imidazole pyruvate + NADH ⇌ imidazole lactate + NAD+  (cytosol)
   Genes: unknown gene

27. L-Aspartate exchange
   L-Aspartate ⇌  (extracellular space)
   Genes: unknown gene

28. Ethanol exchange
   Ethanol →  (extracellular space)
   Genes: unknown gene

29. formimidoyltetrahydrofolate cyclodeaminase, EC 4.3.1.4
   5-Formiminotetrahydrofolate ⇌ 5,10-Methenyltetrahydrofolate + Ammonium  (cytosol)
   Genes: Spy49_1726

30. phosphoribosylglycinamide formyltransferase (metthf), EC 2.1.2.2
   5,10-Methenyltetrahydrofolate + H2O + N1-(5-Phospho-D-ribosyl)glycinamide → N2-Formyl-N1-(5-phospho-D-ribosyl)glycinamide + 2 H+ + 5,6,7,8-Tetrahydrofolate  (cytosol)
   Genes: unknown gene

31. glutamate formimidoyltransferase, EC 2.1.2.5
   5-Formiminotetrahydrofolate + L-Glutamate ⇌ 5,6,7,8-Tetrahydrofolate + N-Formimino-L-glutamate + H+  (cytosol)
   Genes: Spy49_1725

32. N-Formimino-L-glutamate formiminohydrolase, EC 3.5.3.8
   N-Formimino-L-glutamate + H2O ⇌ L-Glutamate + Formamide + H+  (cytosol)
   Genes: Spy49_1731

33. Formamide amidohydrolase, EC 3.5.1.49
   Formamide + H2O ⇌ Formate + Ammonium  (cytosol)
   Genes: unknown gene

34. aspartate transaminase, EC 2.6.1.1
   2-Oxoglutarate + L-Tyrosine ⇌ 3-(4-Hydroxyphenyl)pyruvate + L-Glutamate  (cytosol)
   Genes: Spy49_0543

35. hydroxyphenylpyruvate reductase, EC 1.1.1.237
   3-(4-Hydroxyphenyl)pyruvate + H+ + NADH ⇌ (R)-3-(4-Hydroxyphenyl)lactate + NAD+  (cytosol)
   Genes: unknown gene

36. aspartate transaminase, EC 2.6.1.1
   2-Oxoglutarate + L-Phenylalanine ⇌ L-Glutamate + Phenylpyruvate  (cytosol)
   Genes: Spy49_0543

37. glutamyl-tRNA(Gln):L-glutamine amido-ligase (ADP-forming), EC 6.3.5.-
   ATP + L-Glutamine + L-Glutamyl-tRNA(Glu) + H2O ⇌ ADP + L-Glutaminyl-tRNA(Gln) + L-Glutamate + H+ + Phosphate  (cytosol)
   Genes: (Spy49_1383c) and (Spy49_1382c) and (Spy49_1384c)

38. Protein for biomass lactis specific v3
   0.087 L-Alanyl-tRNA(Ala) + 0.042 L-Arginyl-tRNA(Arg) + 0.047 L-Asparaginyl-tRNA(Asn) + 0.047 L-Aspartyl-tRNA(Asp) + 0.306 ATP + 0.049 L-Cysteinyl-tRNA(Cys) + 0.055 L-Glutaminyl-tRNA(Gln) + 0.055 L-Glutamyl-tRNA(Glu) + 0.059 Glycyl-tRNA(Gly) + 2 GTP + 2.306 H2O + 0.018 L-Histidyl-tRNA(His) + 0.058 L-Isoleucyl-tRNA(Ile) + 0.088 L-Leucyl-tRNA(Leu) + 0.056 L-Lysine-tRNA (Lys) + 0.02 L-Methionyl-tRNA (Met) + 0.04 L-Phenylalanyl-tRNA(Phe) + 0.043 L-Prolyl-tRNA(Pro) + 0.059 L-Seryl-tRNA(Ser) + 0.066 L-Threonyl-tRNA(Thr) + 0.008 L-Tryptophanyl-tRNA(Trp) + 0.03 L-Tyrosyl-tRNA(Tyr) + 0.073 L-Valyl-tRNA(Val) → 0.306 ADP + 2 GDP + 2.306 H+ + 2.306 Phosphate + 0.001 Protein synthesis (LLA specific) + 0.087 tRNA(Ala) + 0.042 tRNA(Arg) + 0.047 tRNA(Asn) + 0.047 tRNA(Asp) + 0.049 tRNA(Cys) + 0.059 tRNA(Gly) + 0.018 tRNA(His) + 0.058 tRNA(Ile) + 0.088 tRNA(Leu) + 0.056 tRNA(Lys) + 0.02 tRNA(Met) + 0.04 tRNA(Phe) + 0.043 tRNA(Pro) + 0.059 tRNA(Ser) + 0.066 tRNA(Thr) + 0.008 tRNA(Trp) + 0.03 tRNA(Tyr) + 0.073 tRNA(Val) + 0.11 tRNA (Glu)  (cytosol)
   Genes: (((Spy49_rRNA23s1) or (Spy49_rRNA23s2) or (Spy49_rRNA23s3) or (Spy49_rRNA23s4) or (Spy49_rRNA23s5) or (Spy49_rRNA23s6)) and ((Spy49_0388) and (Spy49_0049) and (Spy49_0045) and (Spy49_0046) and (Spy49_0059) and (Spy49_0062) and (Spy49_0848) and (Spy49_1789c) and (Spy49_0846) and (Spy49_0387) and (Spy49_1596c) and (Spy49_0057) and (Spy49_0067) and (Spy49_0054) and (Spy49_0075) and (Spy49_0064) and (Spy49_0558) and (Spy49_0631) and (Spy49_0643) and (Spy49_0052) and (Spy49_0048) and (Spy49_0058) and (Spy49_0645) and (Spy49_1558c) and (Spy49_0055) and (Spy49_0066) and (Spy49_0552c) and (Spy49_1770) and ((Spy49_0420) or (Spy49_1705c) or (Spy49_1771)) and (Spy49_0210) and (Spy49_0630) and (Spy49_0071))) and (((Spy49_rRNA16s1) or (Spy49_rRNA16s2) or (Spy49_rRNA16s3) or (Spy49_rRNA16s4) or (Spy49_rRNA16s5) or (Spy49_rRNA16s6)) and ((Spy49_1733) and (Spy49_0053) and (Spy49_1786c) and (Spy49_0065) and (Spy49_1428c) and (Spy49_0231) and (Spy49_0061) and (Spy49_1595c) and (Spy49_0044) and (Spy49_0073) and (Spy49_0230) and (Spy49_0072) and (Spy49_1544) and (Spy49_0060) and (Spy49_1613c) and (Spy49_0659) and (Spy49_0056) and (Spy49_1426c) and (Spy49_0050) and (Spy49_0978) and (Spy49_0606)))

39. aspartate transaminase, EC 2.6.1.1
   2-Oxoglutarate + L-Aspartate ⇌ L-Glutamate + Oxaloacetate  (cytosol)
   Genes: (Spy49_1388c) or (Spy49_0543)

40. glutamate formimidoyltransferase, EC 2.1.2.5
   5,6,7,8-Tetrahydrofolate + N-Formyl-L-glutamate → 5-Formyltetrahydrofolate + L-Glutamate + H+  (cytosol)
   Genes: Spy49_1725

41. glycine hydroxymethyltransferase, EC 2.1.2.1
   L-Serine + 5,6,7,8-Tetrahydrofolate ⇌ Glycine + H2O + 5,10-Methylenetetrahydrofolate  (cytosol)
   Genes: Spy49_0898

42. adenylosuccinate lyase, EC 4.3.2.2
   (S)-2-[5-Amino-1-(5-phospho-D-ribosyl)imidazole-4-carboxamido]succinate → 5-Amino-1-(5-Phospho-D-ribosyl)imidazole-4-carboxamide + Fumarate  (cytosol)
   Genes: Spy49_0031

43. succinate dehydrogenase (menaquinone 7), EC 1.3.5.1
   Menaquinone 7 + Succinate ⇌ Fumarate + Menaquinol 7  (cytosol)
   Genes: unknown gene

44. Cytosine exchange
   Cytosine →  (extracellular space)
   Genes: unknown gene

45. adenylosuccinate lyase, EC 4.3.2.2
   N6-(1,2-Dicarboxyethyl)-AMP → AMP + Fumarate  (cytosol)
   Genes: Spy49_0031

46. CO2 exchange
   CO2 →  (extracellular space)
   Genes: unknown gene

47. nicotinamidase, reversible, EC 3.5.1.19
   H2O + Nicotinamide ⇌ Nicotinate + Ammonium  (cytosol)
   Genes: Spy49_1386c

48. L-Proline exchange
   L-Proline ⇌  (extracellular space)
   Genes: unknown gene

49. peptidoglycan glycosyltransferase
   Undecaprenyl-diphospho-N-acetylmuramoyl-(N-acetylglucosamine)- L-alanyl-D-glutamyl-L-lysyl-D-alanyl-D-alanin → Peptidoglycan + Undecaprenyl diphosphate  (cytosol)
   Genes: (Spy49_1706c) and (Spy49_1279) and (Spy49_1291c)

50. Riboflavin exchange
   Riboflavin ⇌  (extracellular space)
   Genes: unknown gene

51. (R)-Pantothenate exchange
   (R)-Pantothenate ⇌  (extracellular space)
   Genes: unknown gene

52. acyl-carrier protein synthase, EC 2.7.8.7
   apoprotein + CoA → Acyl-carrier Protein + H+ + Adenosine 3',5'-bisphosphate  (cytosol)
   Genes: (Spy49_1368c) or (Spy49_1409c) or (Spy49_0019)

53. Malonyl-CoA:[acyl-carrier-protein] S-malonyltransferase, EC 2.3.1.39
   Acyl-carrier Protein + Malonyl-CoA → CoA + Malonyl-[acyl-carrier protein]  (cytosol)
   Genes: Spy49_1366c

54. Hexadecanoyl-[acyl-carrier-protein]:malonyl-[acyl-carrier-protein]  C-acyltransferase, EC 2.3.1.179, 2.3.1.41
   H+ + Hexadecanoyl-[acyl-carrier protein] + Malonyl-[acyl-carrier protein] → 3-Oxooctadecanoyl-[acp] + Acyl-carrier Protein + CO2  (cytosol)
   Genes: Spy49_1364c

55. (3R)-3-Hydroxyoctadecanoyl-[acyl-carrier-protein]:NADP+ oxidoreductase, EC 1.1.1.100
   3-Oxooctadecanoyl-[acp] + H+ + NADPH → (3R)-3-Hydroxyoctadecanoyl-[acyl-carrier protein + NADP+  (cytosol)
   Genes: Spy49_1365c

56. (3R)-3-Hydroxyoctadecanoyl-[acyl-carrier-protein] hydro-lyase, EC 4.2.1.58
   (3R)-3-Hydroxyoctadecanoyl-[acyl-carrier protein → trans-Octadec-2-enoyl-[acyl-carrier-protein] + H2O  (cytosol)
   Genes: Spy49_1362c

57. Octadecanoyl-[acyl-carrier protein]:malonyl-CoA  C-acyltransferase, EC 1.3.1.10
   trans-Octadec-2-enoyl-[acyl-carrier-protein] + H+ + NADH → NAD+ + Octadecanoyl-[acyl-carrier protein]  (cytosol)
   Genes: unknown gene

58. glycerol 3-phosphate acyltransferase (Lactis specific), EC 2.3.1.15
   0.03 cis-Hexadec-2-enoyl-[acyl-carrier protein] + 0.44 cis-Octadec-2-enoyl-[acyl-carrier-protein] + 0.005 Cis-Tetradec-2-enoyl-[acyl-carrier protein] + 0.13 cyclopropanoyl octadecanoyl-[acyl-carrier protein] + sn-Glycerol 3-phosphate + 0.295 Hexadecanoyl-[acyl-carrier protein] + 0.01 Octadecanoyl-[acyl-carrier protein] + 0.09 Tetradecanoyl-[acyl-carrier protein] → Acyl-carrier Protein + 0.01 1-Acyl-sn-glycerol-3-phosphate(LLA specific)  (cytosol)
   Genes: unknown gene

59. 1-Acyl-glycerol-3-phosphate acyltransferase (lactis specific specific), EC 2.3.1.51
   0.03 cis-Hexadec-2-enoyl-[acyl-carrier protein] + 0.44 cis-Octadec-2-enoyl-[acyl-carrier-protein] + 0.005 Cis-Tetradec-2-enoyl-[acyl-carrier protein] + 0.01 1-Acyl-sn-glycerol-3-phosphate(LLA specific) + 0.13 cyclopropanoyl octadecanoyl-[acyl-carrier protein] + 0.295 Hexadecanoyl-[acyl-carrier protein] + 0.01 Octadecanoyl-[acyl-carrier protein] + 0.09 Tetradecanoyl-[acyl-carrier protein] → Acyl-carrier Protein + 0.01 Phosphatidic acid (LLA specific)  (cytosol)
   Genes: Spy49_1127c

60. phosphatidic acid phosphatase
   H2O + 0.01 Phosphatidic acid (LLA specific) → 0.01 1,2-diacylglycerol (LLA specific) + Phosphate  (cytosol)
   Genes: Spy49_0308

61. Diacylglycerol kinase (Lactis specific), EC 2.7.1.107
   0.01 1,2-diacylglycerol (LLA specific) + ATP → ADP + H+ + 0.01 Phosphatidic acid (LLA specific)  (cytosol)
   Genes: Spy49_0402

62. CDP-Diacylglycerol synthetase (Lactis specific), EC 2.7.7.41
   CTP + H+ + 0.01 Phosphatidic acid (LLA specific) ⇌ 0.01 CDP-diacylglycerol (LLA specific) + Diphosphate  (cytosol)
   Genes: Spy49_1621c

63. Phosphatidylglycerol synthase (lactis specific), EC 2.7.8.5
   0.01 CDP-diacylglycerol (LLA specific) + sn-Glycerol 3-phosphate ⇌ CMP + H+ + 0.01 Phosphatidylglycerophosphate (LLA specific)  (cytosol)
   Genes: Spy49_1800c

64. Phosphatidylglycerol phosphate phosphatase (Lactis specific), EC 3.1.3.27
   H2O + 0.01 Phosphatidylglycerophosphate (LLA specific) → 0.01 Phospatidylglycerol (LLA specific) + Phosphate  (cytosol)
   Genes: Spy49_1433c

65. Cardiolipin Synthase (lactis specific), EC 2.7.8.-
   0.02 Phospatidylglycerol (LLA specific) ⇌ 0.01 Cardiolipin (LLA specific) + Glycerol  (cytosol)
   Genes: Spy49_0958c

66. Lipoteichoic acid synthase (LLA specific), EC 2.7.8.20
   0.01 Diglucosyl-1,2-diacylglycerol + 0.16 Phospatidylglycerol (LLA specific) → 0.16 1,2-diacylglycerol (LLA specific) + 0.01 Lipoteichoic acid (n16, LLA specific)  (cytosol)
   Genes: Spy49_0619

67. UDP-glucosyltransferase (monoacylglycerol)
   0.01 1,2-diacylglycerol (LLA specific) + UDPglucose → H+ + 0.01 Monoglucosyl-1,2-diacylglycerol + UDP  (cytosol)
   Genes: unknown gene

68. UDP-glucosyltransferase (diacylglycerol)
   0.01 Monoglucosyl-1,2-diacylglycerol + UDPglucose → 0.01 Diglucosyl-1,2-diacylglycerol + H+ + UDP  (cytosol)
   Genes: unknown gene

69. 1,2-diacylglycerol 3-glucosyltransferase (Lactis specific), EC 2.4.1.157
   0.01 1,2-diacylglycerol (LLA specific) + 2 UDPglucose → 0.01 Diglucosyl-1,2-diacylglycerol + 2 H+ + 2 UDP  (cytosol)
   Genes: (Spy49_0433) and (Spy49_0434)

70. D-Alanine lipoteichoic acid ligase, EC 6.3.2.16
   0.01 Lipoteichoic acid (n16, LLA specific) + 6 D-Alanine + 6 ATP → 0.01 Lipoteichoic acid (n16) with 038 ala substitutions + 6 ADP + 6 Phosphate  (cytosol)
   Genes: (Spy49_1037c) and (Spy49_1034c) and (Spy49_1035c) and (Spy49_1036c)

71. Galactose lipoteichoic acid ligase, EC 6.3.2.16
   0.01 Lipoteichoic acid (n16) with 038 ala substitutions + 9.8 UDPgalactose → 0.01 Lipoteichoic acid (n16) with 038 ala and 062 gal + 9.8 H+ + 9.8 UDP  (cytosol)
   Genes: unknown gene

72. Glucose lipoteichoic acid ligase
   0.01 Lipoteichoic acid (n16, LLA specific) + 25 UDPglucose → 0.01 Liptoeichoic acid with glucose substitutions + 25 H+ + 25 UDP  (cytosol)
   Genes: unknown gene

73. lysylphosphatidyl-glycerol synthetase
   L-Lysine-tRNA (Lys) + 0.01 Phospatidylglycerol (LLA specific) → 0.01 1-lysyl-phosphatidyl-glycerol (LLA specific) + tRNA(Lys) + H+  (cytosol)
   Genes: unknown gene

74. Fatty acid enoyl isomerase (FabM reaction, 18:1)
   trans-Octadec-2-enoyl-[acyl-carrier-protein] ⇌ cis-Octadec-2-enoyl-[acyl-carrier-protein]  (cytosol)
   Genes: unknown gene

75. cyclopropane fatty acid synthase (n18:0), EC 2.1.1.79
   cis-Octadec-2-enoyl-[acyl-carrier-protein] + S-Adenosyl-L-methionine → S-Adenosyl-L-homocysteine + cyclopropanoyl octadecanoyl-[acyl-carrier protein] + H+  (cytosol)
   Genes: Spy49_0976c

76. Tetradecanoyl-[acyl-carrier-protein]:malonyl-[acyl-carrier-protein]  C-acyltransferase, EC 2.3.1.179, 2.3.1.41
   H+ + Malonyl-[acyl-carrier protein] + Tetradecanoyl-[acyl-carrier protein] → 3-Oxohexadecanoyl-[acp] + Acyl-carrier Protein + CO2  (cytosol)
   Genes: Spy49_1364c

77. (3R)-3-Hydroxypalmitoyl-[acyl-carrier-protein]:NADP+ oxidoreductase, EC 1.1.1.100
   3-Oxohexadecanoyl-[acp] + H+ + NADPH → (3R)-3-Hydroxypalmitoyl-[acyl-carrier protein] + NADP+  (cytosol)
   Genes: Spy49_1365c

78. (3R)-3-Hydroxypalmitoyl-[acyl-carrier-protein] hydro-lyase, EC 4.2.1.58
   (3R)-3-Hydroxypalmitoyl-[acyl-carrier protein] → trans-Hexadec-2-enoyl-[acyl-carrier protein] + H2O  (cytosol)
   Genes: Spy49_1362c

79. Hexadecanoyl-[acyl-carrier protein]:malonyl-CoA  C-acyltransferase, EC 1.3.1.9, 1.3.1.10
   trans-Hexadec-2-enoyl-[acyl-carrier protein] + H+ + NADH → Hexadecanoyl-[acyl-carrier protein] + NAD+  (cytosol)
   Genes: Spy49_1367c

80. Fatty acid enoyl isomerase (FabM reaction)
   trans-Hexadec-2-enoyl-[acyl-carrier protein] ⇌ cis-Hexadec-2-enoyl-[acyl-carrier protein]  (cytosol)
   Genes: unknown gene

81. Dodecanoyl-[acyl-carrier-protein]:malonyl-[acyl-carrier-protein]  C-acyltransferase, EC 2.3.1.179, 2.3.1.41
   Dodecanoyl-[acyl-carrier protein] + H+ + Malonyl-[acyl-carrier protein] → 3-Oxotetradecanoyl-[acyl-carrier protein] + Acyl-carrier Protein + CO2  (cytosol)
   Genes: Spy49_1364c

82. 3R)-3-Hydroxytetradecanoyl-[acyl-carrier-protein]:NADP+ oxidoreductase, EC 1.1.1.100
   3-Oxotetradecanoyl-[acyl-carrier protein] + H+ + NADPH → (3R)-3-Hydroxytetradecanoyl-[acyl-carrier protein] + NADP+  (cytosol)
   Genes: Spy49_1365c

83. (3R)-3-Hydroxypalmitoyl-[acyl-carrier-protein] hydro-lyase, EC 4.2.1.58
   (3R)-3-Hydroxytetradecanoyl-[acyl-carrier protein] → trans-Tetradec-2-enoyl-[acyl-carrier protein] + H2O  (cytosol)
   Genes: Spy49_1362c

84. Tetradecanoyl-[acyl-carrier protein]:malonyl-CoA  C-acyltransferase, EC 1.3.1.9, 1.3.1.10
   trans-Tetradec-2-enoyl-[acyl-carrier protein] + H+ + NADH → NAD+ + Tetradecanoyl-[acyl-carrier protein]  (cytosol)
   Genes: Spy49_1367c

85. Fatty acid enoyl isomerase (FabM reaction)
   trans-Tetradec-2-enoyl-[acyl-carrier protein] ⇌ Cis-Tetradec-2-enoyl-[acyl-carrier protein]  (cytosol)
   Genes: unknown gene

86. Decanoyl-[acyl-carrier protein]:malonyl-[acyl-carrier-protein] C-acyltransferase, EC 2.3.1.179, 2.3.1.41
   Decanoyl-[acyl-carrier protein] + H+ + Malonyl-[acyl-carrier protein] → 3-Oxododecanoyl-[acyl-carrier protein] + Acyl-carrier Protein + CO2  (cytosol)
   Genes: Spy49_1364c

87. 3R)-3-Hydroxydodecanoyl-[acyl-carrier-protein]:NADP+ oxidoreductase, EC 1.1.1.100
   3-Oxododecanoyl-[acyl-carrier protein] + H+ + NADPH → (R)-3-Hydroxydodecanoyl-[acyl-carrier protein] + NADP+  (cytosol)
   Genes: Spy49_1365c

88. (3R)-3-Hydroxybutanoyl-[acyl-carrier-protein] hydro-lyase, EC 4.2.1.59, 4.2.1.58
   (R)-3-Hydroxydodecanoyl-[acyl-carrier protein] → trans-Dodec-2-enoyl-[acyl-carrier protein] + H2O  (cytosol)
   Genes: Spy49_1362c

89. Dodecanoyl-[acyl-carrier protein]: malonyl-CoA  C-acyltransferase, EC 1.3.1.9, 1.3.1.10
   trans-Dodec-2-enoyl-[acyl-carrier protein] + H+ + NADH → Dodecanoyl-[acyl-carrier protein] + NAD+  (cytosol)
   Genes: Spy49_1367c

90. Octanoyl-[acyl-carrier protein]:malonyl-[acyl-carrier-protein]   C-acyltransferase (decarboxylating), EC 2.3.1.179, 2.3.1.41
   H+ + Malonyl-[acyl-carrier protein] + Octanoyl-[acyl-carrier protein] → 3-Oxodecanoyl-[acyl-carrier protein] + Acyl-carrier Protein + CO2  (cytosol)
   Genes: Spy49_1364c

91. (3R)-3-Hydroxydecanoyl-[acyl-carrier-protein]:NADP+ oxidoreductase, EC 1.1.1.100
   3-Oxodecanoyl-[acyl-carrier protein] + H+ + NADPH → (3R)-3-Hydroxydecanoyl-[acyl-carrier protein] + NADP+  (cytosol)
   Genes: Spy49_1365c

92. (3R)-3-Hydroxybutanoyl-[acyl-carrier-protein] hydro-lyase, EC 4.2.1.58
   (3R)-3-Hydroxydecanoyl-[acyl-carrier protein] → trans-Dec-2-enoyl-[acyl-carrier protein] + H2O  (cytosol)
   Genes: Spy49_1362c

93. Decanoyl-[acyl-carrier protein]:malonyl-CoA  C-acyltransferase, EC 1.3.1.9, 1.3.1.10
   trans-Dec-2-enoyl-[acyl-carrier protein] + H+ + NADH → Decanoyl-[acyl-carrier protein] + NAD+  (cytosol)
   Genes: Spy49_1367c

94. Hexanoyl-[acyl-carrier protein]:malonyl-[acyl-carrier-protein] C-acyltransferase, EC 2.3.1.179, 2.3.1.41
   H+ + Hexanoyl-[acyl-carrier protein] + Malonyl-[acyl-carrier protein] → 3-Oxooctanoyl-[acyl-carrier protein] + Acyl-carrier Protein + CO2  (cytosol)
   Genes: Spy49_1364c

95. (3R)-3-Hydroxyoctanoyl-[acyl-carrier-protein]:NADP+ oxidoreductase, EC 1.1.1.100
   3-Oxooctanoyl-[acyl-carrier protein] + H+ + NADPH → (R)-3-Hydroxyoctanoyl-[acyl-carrier protein] + NADP+  (cytosol)
   Genes: Spy49_1365c

96. (3R)-3-Hydroxybutanoyl-[acyl-carrier-protein] hydro-lyase, EC 4.2.1.58
   (R)-3-Hydroxyoctanoyl-[acyl-carrier protein] → trans-Oct-2-enoyl-[acp] + H2O  (cytosol)
   Genes: Spy49_1362c

97. Octanoyl-[acyl-carrier protein]:malonyl-CoA C-acyltransferase, EC 1.3.1.10
   trans-Oct-2-enoyl-[acp] + H+ + NADH → NAD+ + Octanoyl-[acyl-carrier protein]  (cytosol)
   Genes: unknown gene

98. Butyryl-[acyl-carrier protein]:malonyl-[acyl-carrier-protein]C-acyltransferase (decarboxylating), EC 2.3.1.179, 2.3.1.41
   Butyryl-[acyl-carrier protein] + H+ + Malonyl-[acyl-carrier protein] → 3-Oxohexanoyl-[acyl-carrier protein] + Acyl-carrier Protein + CO2  (cytosol)
   Genes: Spy49_1364c

99. (3R)-3-Hydroxyhexanoyl-[acyl-carrier-protein]:NADP+ oxidoreductase, EC 1.1.1.100
   3-Oxohexanoyl-[acyl-carrier protein] + H+ + NADPH → (R)-3-Hydroxyhexanoyl-[acp] + NADP+  (cytosol)
   Genes: Spy49_1365c

100. (3R)-3-Hydroxybutanoyl-[acyl-carrier-protein] hydro-lyase, EC 4.2.1.58
   (R)-3-Hydroxyhexanoyl-[acp] → trans-Hex-2-enoyl-[acp] + H2O  (cytosol)
   Genes: Spy49_1362c

101. Hexanoyl-[acyl-carrier protein]:malonyl-CoA C-acyltransferase, EC 1.3.1.9, 1.3.1.10
   trans-Hex-2-enoyl-[acp] + H+ + NADH → Hexanoyl-[acyl-carrier protein] + NAD+  (cytosol)
   Genes: Spy49_1367c

102. beta-ketoacyl-ACP synthase III, EC 2.3.1.180
   Acetyl-CoA + H+ + Malonyl-[acyl-carrier protein] → Acetoacetyl-[acyl-carrier protein] + CO2 + CoA  (cytosol)
   Genes: Spy49_1369c

103. (3R)-3-Hydroxybutanoyl-[acyl-carrier protein]:NADP+ oxidoreductase, EC 1.1.1.100
   Acetoacetyl-[acyl-carrier protein] + H+ + NADPH → (3R)-3-Hydroxybutanoyl-[acyl-carrier protein] + NADP+  (cytosol)
   Genes: Spy49_1365c

104. (3R)-3-Hydroxybutanoyl-[acyl-carrier-protein] hydro-lyase, EC 4.2.1.59, 4.2.1.58
   (3R)-3-Hydroxybutanoyl-[acyl-carrier protein] → But-2-enoyl-[acyl-carrier protein] + H2O  (cytosol)
   Genes: Spy49_1362c

105. Butyryl-[acyl-carrier protein]:malonyl-CoA C-acyltransferase, EC 1.3.1.10
   But-2-enoyl-[acyl-carrier protein] + H+ + NADH → Butyryl-[acyl-carrier protein] + NAD+  (cytosol)
   Genes: unknown gene

106. fructose-1-phosphate kinase, EC 2.7.1.56
   ATP + D-Fructose 1-phosphate → ADP + D-Fructose 1,6-bisphosphate + H+  (cytosol)
   Genes: (Spy49_0673) or (Spy49_1324c) or (Spy49_1323c)

107. Formate exchange
   Formate →  (extracellular space)
   Genes: unknown gene

108. NADH oxidase (H2O forming), EC 1.6.99.3
   2 H+ + 2 NADH + O2 → 2 H2O + 2 NAD+  (cytosol)
   Genes: Spy49_0903

109. 4-methylthio 2 oxobutyrate decarboxylase
   4-Methylthio-2-oxobutanoate → CO2 + Methional  (cytosol)
   Genes: unknown gene

110. L-ribulose 5-phosphate 3-epimerase
   L-Ribulose 5-phosphate ⇌ L-Xylulose 5-phosphate  (cytosol)
   Genes: Spy49_0224

111. 3-dehydro-L-gluconate 6-phosphate decarboxylase
   3-Dehydro-L-gulonate 6-phosphate ⇌ L-Xylulose 5-phosphate + CO2 + 2 H+  (cytosol)
   Genes: Spy49_0156

112. Nitrate exchange
   Nitrate →  (extracellular space)
   Genes: unknown gene

113. 2-methylbutanol dehydrogenase
   2-Methylbutanal + H+ + NADH ⇌ 2-methylbutanol + NAD+  (cytosol)
   Genes: unknown gene

114. Inosine exchange
   Inosine ⇌  (extracellular space)
   Genes: unknown gene

115. L-Leucine exchange
   → L-Leucine  (extracellular space)
   Genes: unknown gene

116. Acetate exchange
   Acetate →  (extracellular space)
   Genes: unknown gene

117. Succinate exchange
   Succinate →  (extracellular space)
   Genes: unknown gene

118. transaldolase, EC 2.2.1.2
   Glyceraldehyde 3-phosphate + Sedoheptulose 7-phosphate ⇌ D-Erythrose 4-phosphate + D-Fructose 6-phosphate  (cytosol)
   Genes: (Spy49_1301c) or (Spy49_1696c) or (Spy49_1609c)

119. 3-deoxy-D-arabino-heptulosonate 7-phosphate synthetase, EC 2.5.1.54, 4.1.2.15
   D-Erythrose 4-phosphate + H2O + Phosphoenolpyruvate → 2-Dehydro-3-deoxy-D-arabino-heptonate 7-phosphate + Phosphate  (cytosol)
   Genes: Spy49_1220

120. Bicarbonate exchange
   Bicarbonate ⇌  (extracellular space)
   Genes: unknown gene

121. DNA synthesis, LLA specific
   1.37 ATP + 0.32 dATP + 0.18 dCTP + 0.18 dGTP + 0.32 dTTP + 1.37 H2O → 0.01 DNA composition (LLA specific) + 1.37 ADP + 1.37 H+ + 1.37 Phosphate + Diphosphate  (cytosol)
   Genes: ((Spy49_1618c) and (Spy49_1019c) and (Spy49_1534c) and (Spy49_0002) and (Spy49_1087c) and (Spy49_1123c)) and ((Spy49_0163) or (Spy49_0762)) and (Spy49_1788c) and (Spy49_0608) and (Spy49_0580)

122. D-lactate exchange
   D-Lactate ⇌  (extracellular space)
   Genes: unknown gene Closed in the default model.

123. H2O exchange
   H2O ⇌  (extracellular space)
   Genes: unknown gene

124. D-Mannose exchange
   D-Mannose →  (extracellular space)
   Genes: unknown gene

125. Methionyl-tRNA formyltransferase, EC 2.1.2.9
   10-Formyltetrahydrofolate + L-Methionyl-tRNA (Met) → 5,6,7,8-Tetrahydrofolate + N-Formylmethioninyl-tRNA + H+  (cytosol)
   Genes: Spy49_1261c

126. Nitrite exchange
   Nitrite →  (extracellular space)
   Genes: unknown gene

127. mevalonate kinase, EC 2.7.1.36
   ATP + (R)-Mevalonate → (R)-5-Phosphomevalonate + ADP + H+  (cytosol)
   Genes: Spy49_0690

128. Glycine exchange
   → Glycine  (extracellular space)
   Genes: unknown gene

129. L-Valine exchange
   → L-Valine  (extracellular space)
   Genes: unknown gene

130. L-lactate oxidase, EC 1.13.12.4
   L-Lactate + O2 → Hydrogen peroxide + Pyruvate  (cytosol)
   Genes: Spy49_0335

131. O2 exchange
   O2 ⇌  (extracellular space)
   Genes: unknown gene Closed in the default model.

132. L-Alanine exchange
   → L-Alanine  (extracellular space)
   Genes: unknown gene

133. (R)-Acetoin exchange
   → (R)-Acetoin  (extracellular space)
   Genes: unknown gene

134. thiamine-phosphate kinase, EC 2.7.4.16
   ATP + Thiamin monophosphate ⇌ ADP + Thiamine diphosphate  (cytosol)
   Genes: unknown gene

135. Thymidine exchange
   Thymidine ⇌  (extracellular space)
   Genes: unknown gene

136. Ornithine exchange
   L-Ornithine →  (extracellular space)
   Genes: unknown gene

137. L-Isoleucine exchange
   → L-Isoleucine  (extracellular space)
   Genes: unknown gene

138. Spermidine exchange
   Spermidine →  (extracellular space)
   Genes: unknown gene

139. N-acetylmannosamine 6-phoshpate epimerase, EC 5.1.3.9
   N-Acetyl-D-mannosamine 6-phosphate → N-Acetyl-D-glucosamine 6-phosphate  (cytosol)
   Genes: Spy49_0211

140. 2-methylpropanal dehydrogenase (acid forming)
   2-methylpropanal + H2O + NAD+ ⇌ 2-methylpropanoic acid + 2 H+ + NADH  (cytosol)
   Genes: unknown gene

141. anthranilate synthase, EC 4.1.3.27
   Chorismate + L-Glutamine → Anthranilate + L-Glutamate + H+ + Pyruvate  (cytosol)
   Genes: (Spy49_1654) and (Spy49_1653)

142. sucrose 6-phosphate hydrolase, EC 3.1.3.24
   H2O + Sucrose 6-phosphate → Phosphate + Sucrose  (cytosol)
   Genes: unknown gene

143. alpha-glucoside glucohydrolase, EC 3.2.1.26, 3.2.1.48
   H2O + Sucrose → D-Fructose + D-Glucose  (cytosol)
   Genes: Spy49_1416

144. fructokinase, EC 2.7.1.4
   ATP + D-Fructose → ADP + D-Fructose 6-phosphate + H+  (cytosol)
   Genes: Spy49_1413c

145. maltose phosphorylase, EC 2.4.1.8
   Maltose + Phosphate ⇌ beta-D-Glucose 1-phosphate + D-Glucose  (cytosol)
   Genes: unknown gene

146. nicotinate-nucleotide adenylyltransferase, EC 2.7.7.18
   ATP + H+ + Nicotinate D-ribonucleotide → Deamino-NAD+ + Diphosphate  (cytosol)
   Genes: Spy49_0260

147. L-Asparagine exchange
   → L-Asparagine  (extracellular space)
   Genes: unknown gene

148. deoxyguanosine kinase (dgsn), EC 2.7.1.113
   ATP + Deoxyguanosine → ADP + dGMP + H+  (cytosol)
   Genes: Spy49_0108c

149. cellobiose exchange
   cellobiose →  (extracellular space)
   Genes: unknown gene

150. L-Glutamate exchange
   → L-Glutamate  (extracellular space)
   Genes: unknown gene

151. Xanthine exchange
   Xanthine ⇌  (extracellular space)
   Genes: unknown gene

152. cystathionine g-lyase, EC 4.4.1.8
   L-Cystine + H2O → Thiocysteine + Ammonium + Pyruvate  (cytosol)
   Genes: Spy49_0151

153. Thiocysteine degradation
   Thiocysteine + 2 H+ → L-Cysteine + Hydrogen sulfide  (cytosol)
   Genes: unknown gene

154. MoaD:cysteine sulfur transferase
   MPT synthase small subunit MoaD + ATP + L-Cysteine + H2O → MPT synthase sulfurylated small subunit (MoaD-SH) + AMP + Diphosphate + L-Serine  (cytosol)
   Genes: (Spy49_0641) and ((Spy49_0640) or (Spy49_0874c)) and (Spy49_0873c)

155. O-acetylhomoserine lysase (L-cysteine), EC 2.5.1.48
   O-Acetyl-L-homoserine + L-Cysteine → Acetate + L-Cystathionine + H+  (cytosol)
   Genes: unknown gene

156. O-Acetyl-L-homoserine acetate-lyase (adding methanethiol), EC 2.5.1.49
   O-Acetyl-L-homoserine + Hydrogen sulfide ⇌ Acetate + H+ + L-Homocysteine  (cytosol)
   Genes: Spy49_0151

157. cysteine synthase
   O-Acetyl-L-serine + Hydrogen sulfide → Acetate + L-Cysteine + H+  (cytosol)
   Genes: unknown gene

158. 3-methylbutanal dehydrogenase (acid forming)
   3-methylbutanal + H2O + NAD+ ⇌ 3-methylbutanoic acid + 2 H+ + NADH  (cytosol)
   Genes: unknown gene

159. L-Phenylalanine exchange
   → L-Phenylalanine  (extracellular space)
   Genes: unknown gene

160. 6-phospho-beta-glucosidase, EC 3.2.1.86
   6-Phospho-beta-D-glucosyl-(1,4)-D-glucose + H2O → D-Glucose 6-phosphate + D-Glucose  (cytosol)
   Genes: Spy49_0487

161. glutathione peroxidase, EC 1.11.1.9
   2 Reduced glutathione + Hydrogen peroxide → Oxidized glutathione + 2 H2O  (cytosol)
   Genes: Spy49_0511c

162. Guanine exchange
   Guanine ⇌  (extracellular space)
   Genes: unknown gene

163. 4-Aminobenzoate exchange
   4-Aminobenzoate ⇌  (extracellular space)
   Genes: unknown gene

164. L-Cysteine exchange
   → L-Cysteine  (extracellular space)
   Genes: unknown gene

165. Cystine exchange
   L-Cystine ⇌  (extracellular space)
   Genes: unknown gene

166. acetyl-CoA C-acetyltransferase, EC 2.3.1.9
   2 Acetyl-CoA → Acetoacetyl-CoA + CoA  (cytosol)
   Genes: (Spy49_0123) or (Spy49_1268) or (Spy49_0440)

167. Acetyl-CoA:L-homoserine O-acetyltransferase, EC 2.3.1.46, 2.3.1.32
   Acetyl-CoA + L-Homoserine ⇌ O-Acetyl-L-homoserine + CoA  (cytosol)
   Genes: unknown gene

168. (R,R)-2,3-Butanediol exchange
   (R,R)-2,3-Butanediol →  (extracellular space)
   Genes: unknown gene

169. dihydoorotic acid dehydrogenase (o2)
   (S)-Dihydroorotate + O2 → Hydrogen peroxide + Orotate  (cytosol)
   Genes: Spy49_1144

170. Exchange for Serine
   → L-Serine  (extracellular space)
   Genes: unknown gene

171. L-Histidine exchange
   → L-Histidine  (extracellular space)
   Genes: unknown gene

172. H+ exchange
   H+ ⇌  (extracellular space)
   Genes: unknown gene

173. Glycolate exchange
   Glycolate →  (extracellular space)
   Genes: unknown gene

174. Orotate exchange
   Orotate ⇌  (extracellular space)
   Genes: unknown gene

175. CTP synthase (NH3), EC 6.3.4.2
   ATP + Ammonium + UTP → ADP + CTP + 2 H+ + Phosphate  (cytosol)
   Genes: Spy49_1561c

176. RNA synthesis, lactis specific
   0.66 ATP + 0.2 CTP + 0.32 GTP + 0.4 H2O + 0.22 UTP → 0.01 RNA biosynthesis (LLA specific) + 0.4 ADP + 0.4 H+ + 0.4 Phosphate + Diphosphate  (cytosol)
   Genes: (Spy49_0074) and (Spy49_0087) and (Spy49_0088) and (Spy49_0609)

177. pyrroline-5-carboxylate reductase, EC 1.5.1.2
   1-Pyrroline-5-carboxylate + 2 H+ + NADPH ⇌ NADP+ + L-Proline  (cytosol)
   Genes: Spy49_0100

178. 2-methylpropanol dehydrogenase
   2-methylpropanal + H+ + NADH ⇌ 2-methylpropanol + NAD+  (cytosol)
   Genes: unknown gene

179. L-Lactate exchange
   L-Lactate →  (extracellular space)
   Genes: unknown gene

180. 2-Oxoglutarate demand reaction
   2-Oxoglutarate →  (cytosol)
   Genes: unknown gene

181. Phosphate exchange
   → Phosphate  (extracellular space)
   Genes: unknown gene

182. indolelactate dehydrogenase, EC 1.1.1.100, 1.1.1.110
   2 H+ + Indolepyruvate + NADH ⇌ Indolelactate + NAD+  (cytosol)
   Genes: Spy49_1365c

183. malic enzyme (NAD), EC 1.1.1.38
   L-Malate + NAD+ → CO2 + NADH + Pyruvate  (cytosol)
   Genes: (Spy49_0864) or (Spy49_0865c)

184. L-Lysine exchange
   → L-Lysine  (extracellular space)
   Genes: unknown gene

185. Carbamate kinase, EC 2.7.2.2
   ATP + CO2 + Ammonium → ADP + Carbamoyl phosphate + 2 H+  (cytosol)
   Genes: Spy49_1192c

186. NH3 exchange
   Ammonia ⇌  (extracellular space)
   Genes: unknown gene

187. L-Threonine exchange
   → L-Threonine  (extracellular space)
   Genes: unknown gene

188. thymidine kinase (GTP:Thymidine), EC 2.7.1.21
   GTP + Thymidine → dTMP + GDP + H+  (cytosol)
   Genes: Spy49_0893

189. Non-phosphorylating glyceraldehyde-3-phosphate dehydrogenase (NADP), EC 1.2.1.9
   Glyceraldehyde 3-phosphate + NADP+ + H2O → 3-Phospho-D-glycerate + NADPH + 2 H+  (cytosol)
   Genes: Spy49_1093c

190. L-Tryptophan exchange
   → L-Tryptophan  (extracellular space)
   Genes: unknown gene

191. nh4 Dissociation extracellular
   Ammonium ⇌ H+ + Ammonia  (extracellular space)
   Genes: unknown gene

192. Uracil exchange
   Uracil ⇌  (extracellular space)
   Genes: unknown gene

193. acid phosphatase / phosphotransferase (FMN)
   flavin mononucleotide + H2O → Riboflavin + Phosphate  (cytosol)
   Genes: unknown gene

194. Citrate exchange
   Citrate ⇌  (extracellular space)
   Genes: unknown gene

195. D-Glucose exchange
   → D-Glucose  (extracellular space)
   Genes: unknown gene

196. L-Tyrosine exchange
   L-Tyrosine ⇌  (extracellular space)
   Genes: unknown gene

197. Maltose exchange
   Maltose →  (extracellular space)
   Genes: unknown gene

198. acylphosphatase, EC 3.6.1.7
   Acetyl phosphate + H2O → Acetate + H+ + Phosphate  (cytosol)
   Genes: Spy49_0292c

199. Vitamine C esterase
   L-Ascorbate 6-phosphate + H2O ⇌ 3-Dehydro-L-gulonate 6-phosphate  (cytosol)
   Genes: Spy49_0160

200. nh4 Dissociation
   Ammonium ⇌ H+ + Ammonia  (cytosol)
   Genes: unknown gene